Intracellular demand in Escherichia coli str. K-12 substr. MG1655
Subsystem of iML1515_plus_SACA (klamt-lab/SACA_calculations), a genome-scale metabolic model of Escherichia coli str. K-12 substr. MG1655. It holds 6 reactions.
The model file names no subsystems; reactions are grouped by the subsystem or pathway that their identifiers have in BiGG, VMH, KEGG or MetaCyc, so a group may be only a fragment of its pathway.

Boundary reactions, cytosol, leaves the system: S-Adenosyl-4-methylthio-2-oxobutanoate; 5'-deoxyribose; Oxamate; Aminoacetaldehyde; P-Cresol; (2R,4S)-2-methyl-2,3,3,4-tetrahydroxytetrahydrofuran.